AGORA2 Bacteroides fragilis NCTC 9343: genome-scale metabolic model of Bacteroides fragilis NCTC 9343 (version 2.01)
AGORA2 reconstructs the metabolism of human-associated microbes: drafts from KBase/ModelSEED refined with the DEMETER pipeline (Heinken et al. 2023, PMID 36658342).

The model has 2334 reactions, 1987 metabolites and 797 genes. Metabolites by compartment: cytosol 1003, extracellular space 492, periplasm 492.

Subsystems (reactions, genes):
- Transport, periplasmatic: 636, 0
- Exchange/demand reaction: 511, 99
- Drug metabolism: 193, 4
- Glycerophospholipid metabolism: 115, 16
- Fatty acid synthesis: 115, 14
- Nucleotide interconversion: 66, 36
- Cell wall biosynthesis: 40, 27
- Folate metabolism: 30, 30
- Lipopolysaccharide biosynthesis: 30, 11
- Valine, leucine, and isoleucine metabolism: 27, 16
- Vitamin B12 metabolism: 27, 20
- Glycolysis/gluconeogenesis: 23, 28
- Starch and sucrose metabolism: 22, 19
- Arginine and proline metabolism: 21, 20
- Aminosugar metabolism: 20, 45
- Ubiquinone and other terpenoid-quinone biosynthesis: 18, 13
- Peptide metabolism: 18, 5
- Biotin metabolism: 17, 12
- Glycine, serine, alanine, and threonine metabolism: 17, 22
- NAD metabolism: 16, 17
- Terpenoid backbone biosynthesis: 16, 10
- Citric acid cycle: 15, 15
- Methionine and cysteine metabolism: 15, 21
- Histidine metabolism: 15, 12
- Pentose phosphate pathway: 15, 14
- O-glycan degradation: 15, 0
- Vitamin B2 metabolism: 14, 18
- Pyrimidine synthesis: 13, 19
- Reactions with no subsystem: 13, 3
- Phenylalanine metabolism: 13, 14
- Vitamin B6 metabolism: 12, 14
- Pyruvate metabolism: 12, 14
- Purine synthesis: 12, 12
- Fructose and mannose metabolism: 12, 15
- CoA synthesis: 11, 11
- Alanine and aspartate metabolism: 11, 20
- Thiamine metabolism: 11, 16
- Tryptophan metabolism: 10, 15
- Pyrimidine catabolism: 10, 10
- Lysine metabolism: 9, 11
- Pentose and glucuronate interconversions: 9, 13
- Glutamate metabolism: 9, 9
- Plant polysaccharide degradation: 9, 5
- Purine catabolism: 8, 8
- Tyrosine metabolism: 7, 9
- Bile acid metabolism: 6, 1
- Propanoate metabolism: 6, 12
- Glyoxylate and dicarboxylate metabolism: 6, 4
- Urea cycle: 5, 5
- Galactose metabolism: 5, 30
- Nucleotide salvage pathway: 4, 3
- Sulfur metabolism: 4, 3
- Cholesterol metabolism: 4, 3
- Unassigned: 4, 7
- Fatty acid oxidation: 3, 6
- Butanoate metabolism: 3, 5
- Inositol phosphate metabolism: 3, 1
- ROS detoxification: 3, 7
- Nucleotide sugar metabolism: 2, 9
- Others: 2, 2
- Aminobenzoate degradation: 1, 2
- Phosphonate and phosphinate metabolism: 1, 2
- Glutathione metabolism: 1, 5
- Beta-alanine metabolism: 1, 1
- Benzoate degradation: 1, 1
- Heparan sulfate degradation: 1, 5
- tRNA Charging: 1, 1
- Tetrahydrobiopterin metabolism: 1, 1
- Miscellaneous: 1, 1
- Biosynthesis of siderophore group nonribosomal peptides: 1, 1
- Squalene and cholesterol synthesis: 1, 1
- Aminophosphonate metabolism: 1, 1
- Heme synthesis: 1, 1
- Lipoate metabolism: 1, 1
- Bile acid synthesis: 1, 0
- Zeatin biosynthesis: 1, 1

Biomass reaction biomass345: 0.0030965 10-Formyltetrahydrofolate + 0.0030965 2-Demethylmenaquinone 8 + 0.0030965 5-Methyltetrahydrofolate + 0.0030965 acyl carrier protein + 0.025011 Peptidoglycan polymer (n subunits) + 0.0030965 Adenosylcobalamin + 0.42793 L-alanine + 0.0030965 S-Adenosyl-L-methionine + 0.2467 L-arginine + 0.20083 L-asparagine + 0.20083 L-aspartate + 40.1102 ATP + 0.0030965 calcium(2+) + 0.0030965 Chloride + 0.010648 cardiolipin (tetraoctadecanoyl, n-C18:0) + 0.010648 cardiolipin (14-methyl-hexadecanoyl, anteiso-C17) + 0.010648 cardiolipin (15-methyl-hexadecanoyl, iso-C17) + 0.0030965 Coenzyme A + 0.0030965 Co2+ + 0.025011 core oligosaccharide lipid A + 0.084104 CTP + 0.0030965 Cu2+ + 0.076146 L-cysteine + 0.016021 dATP + 0.016021 dCTP + 0.016021 dGTP + DNA replication + 0.02504 dTDP-L-rhamnose + 0.016021 dTTP + 0.0030965 Flavin adenine dinucleotide oxidized + 0.0030965 Fe2+ + 0.0030965 Fe3+ + 0.21909 L-glutamine + 0.21909 L-glutamate + 0.50987 Glycine + 0.0030965 Reduced glutathione + 0.13541 GTP + 35.5403 Water + 0.079264 L-histidine + 0.2418 L-isoleucine + 0.0030965 potassium + 0.02504 KDO(2)-lipid IV(A) with laurate + 0.37539 L-leucine + 0.28544 L-lysine + 0.1278 L-methionine + 0.0030965 magnesium + 0.0030965 Mn2+ + 0.0030965 Menaquinone 8 + 0.0030965 Nicotinamide adenine dinucleotide + 0.0030965 Nicotinamide adenine dinucleotide phosphate + 0.010648 phosphatidylethanolamine (dioctadecanoyl, n-C18:0) + 0.010648 Phosphatidylethanolamine (14-methyl-hexadecanoyl, anteiso-C17) + 0.010648 Phosphatidylethanolamine (15-methyl-hexadecanoyl, iso-C17) + 0.010648 Phosphatidylglycerol (dioctadecanoyl, n-C18:0) + 0.010648 Phosphatidylglycerol (14-methyl-hexadecanoyl, anteiso-C17) + 0.010648 Phosphatidylglycerol (15-methyl-hexadecanoyl, iso-C17) + 0.15452 L-phenylalanine + 0.0030965 Protoheme + 0.18435 L-proline + Protein biosynthesis + 0.0030965 Putrescine + 0.0030965 Pyridoxal 5-phosphate + 0.0030965 Ubiquinone-8 + 0.0030965 Riboflavin + RNA transcription + 0.17946 L-serine + 0.0030965 Siroheme + 0.0030965 sulfate + 0.0030965 Spermidine + 0.0030965 5,6,7,8-Tetrahydrofolate + 0.0030965 Thiamine diphosphate + 0.21107 L-threonine + 0.047202 L-tryptophan + 0.12068 L-tyrosine + 0.025011 Undecaprenyl diphosphate + 0.090832 UTP + 0.35223 L-valine + 0.0030965 Zinc => 0.025011 Peptidoglycan polymer (n-1 subunits) + 40 ADP + 0.0030965 apoprotein + Produced biomass + 0.0030965 Cobinamide + 0.0030965 5,6-Dimethylbenzimidazole + 40 proton + 39.9969 hydrogenphosphate + 0.4846 Diphosphate